Folate Metabolism in an organism or community that the file does not name
Subsystem of tmpcompute (MatheusAmorim7/archivesforfastcore), a genome-scale metabolic model of an organism or community that the file does not name. It holds 4 reactions.
The model file names no subsystems; reactions are grouped by the subsystem or pathway that their identifiers have in BiGG, VMH, KEGG or MetaCyc, so a group may be only a fragment of its pathway.

1. r0792
   5-Methyl-THF(c) + NAD+(c) <-> 5,10-Methylene-THF(c) + NADH(c)  (cyto)

2. r0224
   THF(c) + NAD+(c) <-> Dihydrofolate(c) + NADH(c)  (cyto)

3. Folylpolyglutamyl synthetase EC:6.3.2.17
   6 Glutamate(c) + THF(c) + 6 ATP(c) + 6 H2O(c) -> 6 Pi(c) + 6 ADP(c) + THF-hexaglutamate(c)  (cyto)

4. Gamma-glutamyl hydrolase EC:3.4.19.9
   THF-hexaglutamate(c) -> 6 Glutamate(c) + THF(c)  (cyto)